One subsystem of allOutput (diCenzo-GC/S_meliloti_pSymA_swapping), a genome-scale metabolic model of an organism or community that the file does not name: 6 reactions and 12 genes.
The model file names no subsystems; reactions are grouped by the subsystem or pathway that their identifiers have in BiGG, VMH, KEGG or MetaCyc, so a group may be only a fragment of its pathway.

- H2O + Inositol 1-phosphate -> H+ + Phosphate + L-Inositol in the cytosol. myo-Inositol 1-phosphate phosphahydrolase (EC 3.1.3.25), encoded by (smc03994 or Annotated_BL225C.CDS.13023 or Annotated_BL225C.CDS.13215 or Annotated_BL225C.CDS.6572) or ((smc03994 or (smb20362) or (smb20159) or (smb20150))).
- H2O + Inositol 4-phosphate -> H+ + Phosphate + L-Inositol in the cytosol. myo-Inositol 4-phosphate phosphahydrolase (EC 3.1.3.25), encoded by (smc03994 or Annotated_BL225C.CDS.13023 or Annotated_BL225C.CDS.13215 or Annotated_BL225C.CDS.6572) or ((smc03994 or (smb20362) or (smb20159) or (smb20150))).
- DKHP <-> 3-Oxopropanoate + Glycerone-phosphate in the cytosol. 5-Dehydro-2-deoxy-D-glyconate-6-phosphate (EC 4.1.2.29), encoded by unknown gene.
- 2-Inosose -> H2O + DKDI in the cytosol. 2,4,6/3,5-Pentahydroxycyclohexanone hydro-lyase (EC 4.2.1.44), encoded by smc00433 or (smc00433 or (Annotated_BL225C.CDS.11387 or Annotated_BL225C.CDS.11449)).
- H2O + DKDI -> H+ + 5-Deoxy glucuronic acid in the cytosol. rxn12147 (EC 3.7.1.-, 3.7.1.22), encoded by smc01166 or (smc01166).
- 5-Deoxy glucuronic acid <-> DKH in the cytosol. rxn12146 (EC 5.3.1.-), encoded by smc00432 or (smc00432).

Subsystem: Inositol phosphate metabolism